Cardiolipin Biosynthesis CL(i-13:0/14:0/14:0/a-25:0) (SMP0676176)

Organism: Rattus norvegicus
Category: Metabolite Pathway / Metabolic
Propagated by homology from SMP0231281

Summary
Cardiolipin (CL) is an important component of the inner mitochondrial membrane where it constitutes about 20% of the total lipid composition. It is essential for the optimal function of numerous enzymes that are involved in mitochondrial energy metabolism (Wikipedia). Cardiolipin biosynthesis occurs mainly in the mitochondria, but there also exists an alternative synthesis route for CDP-diacylglycerol that takes place in the endoplasmic reticulum. This second route may supplement this pathway. All membrane-localized enzymes are coloured dark green in the image. First, dihydroxyacetone phosphate (or glycerone phosphate) from glycolysis is used by the cytosolic enzyme glycerol-3-phosphate dehydrogenase [NAD(+)] to synthesize sn-glycerol 3-phosphate. Second, the mitochondrial outer membrane enzyme glycerol-3-phosphate acyltransferase esterifies an acyl-group to the sn-1 position of sn-glycerol 3-phosphate to form 1-acyl-sn-glycerol 3-phosphate (lysophosphatidic acid or LPA). Third, the enzyme 1-acyl-sn-glycerol-3-phosphate acyltransferase converts LPA into phosphatidic acid (PA or 1,2-diacyl-sn-glycerol 3-phosphate) by esterifying an acyl-group to the sn-2 position of the glycerol backbone. PA is then transferred to the inner mitochondrial membrane to continue cardiolipin synthesis. Fourth, magnesium-dependent phosphatidate cytidylyltransferase catalyzes the conversion of PA into CDP-diacylglycerol. Fifth, CDP-diacylglycerol--glycerol-3-phosphate 3-phosphatidyltransferase synthesizes phosphatidylglycerophosphate (PGP). Sixth, phosphatidylglycerophosphatase and protein-tyrosine phosphatase dephosphorylates PGP to form phosphatidylglycerol (PG). Last, cardiolipin synthase catalyzes the synthesis of cardiolipin by transferring a phosphatidyl group from a second CDP-diacylglycerol to PG. It requires a divalent metal cation cofactor.

References
PMID 15057822, PMID 22673903, PMID 15489334, PMID 15632090